A KEGG organism pathway
Organism: Paenibacillus sp. PK1-4R
Genes are placed on KEGG's reference pathway by orthology. The organism may not use every step.
Only part of this genome's gene assignments is listed here.

[Reactions]
alpha-D-Glucosamine 1-phosphate => N-Acetyl-alpha-D-glucosamine 1-phosphate. Acetyl-CoA + alpha-D-Glucosamine 1-phosphate <=> CoA + N-Acetyl-alpha-D-glucosamine 1-phosphate (R05332, EC 2.3.1.157). Catalysed by bifunctional UDP-N-acetylglucosamine pyrophosphorylase / glucosamine-1-phosphate N-acetyltransferase: glmU (QNO02_00200).
N-Acetyl-alpha-D-glucosamine 1-phosphate => UDP-N-acetyl-alpha-D-glucosamine. UTP + N-Acetyl-alpha-D-glucosamine 1-phosphate <=> Diphosphate + UDP-N-acetyl-alpha-D-glucosamine (R00416, EC 2.7.7.23). Catalysed by bifunctional UDP-N-acetylglucosamine pyrophosphorylase / glucosamine-1-phosphate N-acetyltransferase: glmU.
UDP-glucose <=> UDP-alpha-D-galactose (R00291, EC 5.1.3.2). Catalysed by UDP-glucose 4-epimerase: galE (QNO02_23360).
D-Glucose => alpha-D-Glucose 6-phosphate. Protein N(pi)-phospho-L-histidine + D-Glucose <=> Protein histidine + alpha-D-Glucose 6-phosphate (R02738, EC 2.7.1.199). Catalysed by glucose PTS system EIICBA or EIICB component: ptsG (QNO02_23325).

The pathway described above: Amino sugar and nucleotide sugar metabolism - Paenibacillus sp. PK1-4R
KEGG pathway papk00520
Class: Metabolism > Glycan biosynthesis and metabolism
